molybdenum cofactor biosynthesis in Brachypodium distachyon
Subsystem of Brachypodium_distachyon_SEED_model (dengxiao01/model_contorl), a genome-scale metabolic model of Brachypodium distachyon. It holds 3 reactions and 2 genes.
The model file names no subsystems; reactions are grouped by the subsystem or pathway that their identifiers have in BiGG, VMH, KEGG or MetaCyc, so a group may be only a fragment of its pathway.

1. IscS, EC 2.8.1.7
   L-Cysteine + -Cys- <=> L-Alanine + 3-disulfanylalanine residue  (cytosol_0)
   Genes: Bradi4g28300.1

2. IscS, EC 2.8.1.7
   L-Cysteine + -Cys- <=> L-Alanine + 3-disulfanylalanine residue  (stroma_0)
   Genes: Bradi4g25680.1

3. IscS, EC 2.8.1.7
   L-Cysteine + -Cys- <=> L-Alanine + 3-disulfanylalanine residue  (mitochondria_0)
   Genes: Bradi4g28300.1